Pathway: Propanoate metabolism - Lachnospiraceae bacterium oral taxon 500
KEGG pathway lbw00640
Organism: Lachnospiraceae bacterium oral taxon 500 (Prokaryotes > Bacteria > Clostridia > unclassified Lachnospiraceae)
Genes are placed on KEGG's reference pathway by orthology. The organism may not use every step.
Class: Metabolism > Carbohydrate metabolism

Reactions:
- Propanoyl phosphate <=> Propanoyl-CoA. Propanoyl-CoA + Orthophosphate <=> Propanoyl phosphate + CoA (R00921, EC 2.3.1.8). Catalysed by phosphate acetyltransferase: pta (C3V36_11745).
- 2-Oxobutanoate <=> Propanoyl-CoA. 2-Oxobutanoate + CoA <=> Propanoyl-CoA + Formate (R06987, EC 2.3.1.54). Catalysed by formate C-acetyltransferase: pflB (C3V36_02465).
- Enzyme N6-(dihydrolipoyl)lysine => Enzyme N6-(lipoyl)lysine. Enzyme N6-(dihydrolipoyl)lysine + NAD+ <=> Enzyme N6-(lipoyl)lysine + NADH + H+ (R07618, EC 1.8.1.4). Catalysed by dihydrolipoyl dehydrogenase: lpdA (C3V36_12945).
- Propanoate <=> Propanoyl phosphate. ATP + Propanoate <=> ADP + Propanoyl phosphate (R01353, EC 2.7.2.1). Catalysed by acetate kinase: C3V36_11740.
- Glycerone phosphate => Methylglyoxal. Glycerone phosphate <=> Methylglyoxal + Orthophosphate (R01016, EC 4.2.3.3). Catalysed by methylglyoxal synthase: C3V36_08855.
